AGORA2 Escherichia coli NE1487: Thiamine metabolism
Organism: Escherichia coli NE1487
15 reactions and 22 genes.

1. 4-amino-5-hydroxymethyl-2-methylpyrimidine synthetase (AHMMPS)
   5-amino-1-(5-phospho-D-ribosyl)imidazole + H2O → 4-Amino-5-hydroxymethyl-2-methylpyrimidine + glycolaldehyde + 0.5 O2 + phosphate  (cytosol)
   Genes: BF01_RS01165

2. hydroxymethylpyrimidine kinase (ATP) (HMPK1), EC 2.7.1.49
   4-Amino-5-hydroxymethyl-2-methylpyrimidine + ATP → 4-Amino-2-methyl-5-phosphomethylpyrimidine + ADP + H+  (cytosol)
   Genes: BF01_RS10635

3. phosphomethylpyrimidine kinase (PMPK), EC 2.7.4.7
   4-Amino-2-methyl-5-phosphomethylpyrimidine + ATP → 2-Methyl-4-amino-5-hydroxymethylpyrimidine diphosphate + ADP  (cytosol)
   Genes: 1005485.3.3142_18.peg

4. thiamine-phosphate diphosphorylase (TMPPP), EC 2.5.1.3
   2-Methyl-4-amino-5-hydroxymethylpyrimidine diphosphate + 4-Methyl-5-(2-phosphoethyl)-thiazole + H+ → Diphosphate + Thiamin monophosphate  (cytosol)
   Genes: BF01_RS01170

5. Thiamin Phosphatase (THMP), EC 3.1.3.1, 3.1.3.100, 3.1.3.2
   H2O + Thiamin monophosphate → phosphate + Thiamin  (cytosol)
   Genes: WP_001302045.1

6. thiamine kinase (TMK), EC 2.7.1.89
   ATP + Thiamin → ADP + H+ + Thiamin monophosphate  (cytosol)
   Genes: BF01_RS17135 or WP_001116570.1

7. thiamine-phosphate kinase (TMPK), EC 2.7.4.16
   ATP + Thiamin monophosphate → ADP + Thiamine diphosphate  (cytosol)
   Genes: WP_000742111.1 or BF01_RS21855

8. Thiamine-phosphate diphosphorylase (TMPPP_1)
   2-Methyl-4-amino-5-hydroxymethylpyrimidine diphosphate + 4-Methyl-5-[2-(phosphonooxy)ethyl]-1,3-thiazole-2-carboxylate + 2 H+ ⇌ CO2 + Diphosphate + Thiamin monophosphate  (cytosol)
   Genes: 1005485.3.5219_5.peg

9. thiaminase (TMN), EC 3.5.99.2
   H2O + Thiamin → 4-Amino-5-hydroxymethyl-2-methylpyrimidine + 4-Methyl-5-(2-hydroxyethyl)-thiazole + H+  (cytosol)
   Genes: BF01_RS20675 or WP_001237072.1

10. hydroxyethylthiazole kinase (HETZK), EC 2.7.1.50
   4-Methyl-5-(2-hydroxyethyl)-thiazole + ATP → 4-Methyl-5-(2-phosphoethyl)-thiazole + ADP + H+  (cytosol)
   Genes: BF01_RS10630 or WP_001195634.1

11. 4-amino-2-methyl-5-phosphomethylpyrimidine synthetase (AMPMS2)
   5-amino-1-(5-phospho-D-ribosyl)imidazole + H2O + NAD+ → 4-Amino-2-methyl-5-phosphomethylpyrimidine + 2 Formate + 3 H+ + NADH  (cytosol)

12. 4-amino-2-methyl-5-phosphomethylpyrimidine synthetase (AMPMS3)
   5-amino-1-(5-phospho-D-ribosyl)imidazole + S-Adenosyl-L-methionine → 4-Amino-2-methyl-5-phosphomethylpyrimidine + carbon monoxide + 5-Deoxyadenosine + Formate + 2 H+ + L-methionine  (cytosol)
   Genes: 1005485.3.5220_16.peg

13. tRNA uracil 4-sulfurtransferase (THII)
   Adenylyl-[ThiS protein] + S-sulfanylcysteine-[IscS protein] + NADPH ⇌ AMP + HS-[IscS protein] + NADP+ + Thiocarboxy-[ThiS protein]  (cytosol)
   Genes: 1005485.3.762_15.peg

14. Thiazole synthase (DXYTST)
   1-deoxy-D-xylulose 5-phosphate + Iminoglycine + Thiocarboxy-[ThiS protein] ⇌ 2-[(2R,5Z)-2-Carboxy-4-methylthiazol-5(2H)-ylidene]ethyl phosphate + 2 H2O + H+ + [ThiS protein]  (cytosol)
   Genes: 1005485.3.5216.peg

15. thiazole phosphate synthesis (THZPSN)
   ATP + L-cysteine + 1-deoxy-D-xylulose 5-phosphate + L-tyrosine → 4-Hydroxy-benzyl alcohol + 4-Methyl-5-(2-phosphoethyl)-thiazole + L-alanine + AMP + CO2 + H2O + H+ + Diphosphate  (cytosol)
   Genes: BF01_RS01175 and unknown gene and WP_000144581.1 and (WP_001166238.1 or BF01_RS01180) and unknown gene and BF01_RS01185